# Biosynthesis of secondary metabolites - Yersinia enterocolitica subsp. palearctica 105.5R(r) (serotype:O:9) (part 3 of 3)
KEGG pathway yep01110
Organism: Yersinia enterocolitica subsp. palearctica 105.5R(r) (serotype:O:9) (Prokaryotes > Bacteria > Enterobacteria > Yersinia)
Derived from the reference map by orthology, which does not show that the pathway is active here.

Further reactions:
  Phosphatidylcholine <=> (9Z,12Z,15Z)-Octadecatrienoic acid. Phosphatidylcholine + H2O <=> 2-Acyl-sn-glycero-3-phosphocholine + (9Z,12Z,15Z)-Octadecatrienoic acid (R07860, EC 3.1.1.32). Catalysed by phospholipase A1/A2: YE105_C0203.
  ADP <=> ATP. ATP + NDP <=> ADP + Nucleoside triphosphate (R00331, EC 2.7.4.6). Catalysed by nucleoside-diphosphate kinase: YE105_C3020.
  L-Glutamate 5-semialdehyde <=> L-Glutamyl 5-phosphate. L-Glutamate 5-semialdehyde + Orthophosphate + NADP+ <=> L-Glutamyl 5-phosphate + NADPH + H+ (R03313, EC 1.2.1.41). Catalysed by glutamate-5-semialdehyde dehydrogenase: YE105_C1063.
  N-Acetyl-L-glutamate 5-semialdehyde <=> N-Acetyl-L-glutamate 5-phosphate. N-Acetyl-L-glutamate 5-semialdehyde + Orthophosphate + NADP+ <=> N-Acetyl-L-glutamate 5-phosphate + NADPH + H+ (R03443, EC 1.2.1.38). Catalysed by N-acetyl-gamma-glutamyl-phosphate reductase: YE105_C0119.
  L-Ornithine <=> Putrescine. L-Ornithine <=> Putrescine + CO2 (R00670, EC 4.1.1.17). Catalysed by ornithine decarboxylase: YE105_C0473, YE105_C3205, YE105_C3216.
  S-Adenosylmethioninamine + Putrescine <=> Spermidine. S-Adenosylmethioninamine + Putrescine <=> 5'-Methylthioadenosine + Spermidine (R01920, EC 2.5.1.16). Catalysed by spermidine synthase: YE105_C0825.
  sn-Glycerol 3-phosphate <=> Glycerone phosphate. sn-Glycerol 3-phosphate + NAD+ <=> Glycerone phosphate + NADH + H+ (R00842, EC 1.1.1.94). Catalysed by glycerol-3-phosphate dehydrogenase (NAD(P)+): YE105_C0082.
  sn-Glycerol 3-phosphate <=> Glycerone phosphate. sn-Glycerol 3-phosphate + NADP+ <=> Glycerone phosphate + NADPH + H+ (R00844, EC 1.1.1.94). Catalysed by glycerol-3-phosphate dehydrogenase (NAD(P)+): YE105_C0082.
  sn-Glycerol 3-phosphate <=> Glycerone phosphate. sn-Glycerol 3-phosphate + FAD <=> Glycerone phosphate + FADH2 (R00848, EC 1.1.5.3). Catalysed by glycerol-3-phosphate dehydrogenase: YE105_C0211, YE105_C3727; glycerol-3-phosphate dehydrogenase subunit B: YE105_C0212; glycerol-3-phosphate dehydrogenase subunit C: YE105_C0213.
  sn-Glycerol 3-phosphate <=> 1-Acyl-sn-glycerol 3-phosphate. sn-Glycerol 3-phosphate + Acyl-CoA <=> 1-Acyl-sn-glycerol 3-phosphate + CoA (R00851, EC 2.3.1.15). Catalysed by glycerol-3-phosphate O-acyltransferase: YE105_C3577.
  sn-Glycerol 3-phosphate <=> 1-Acyl-sn-glycerol 3-phosphate. Acyl phosphate + sn-Glycerol 3-phosphate <=> 1-Acyl-sn-glycerol 3-phosphate + Orthophosphate (R12241, EC 2.3.1.275). Catalysed by acyl phosphate:glycerol-3-phosphate acyltransferase: YE105_C3377.
  D-Ribulose 5-phosphate <=> D-Xylulose 5-phosphate (R01529, EC 5.1.3.1). Catalysed by ribulose-phosphate 3-epimerase: YE105_C3686.
  2-Polyprenyl-6-methoxyphenol <=> 2-Polyprenyl-6-methoxy-1,4-benzoquinone. 2-Polyprenyl-6-methoxyphenol + Oxygen <=> 2-Polyprenyl-6-methoxy-1,4-benzoquinone + H2O (R08773, EC 1.14.13.-). Catalysed by 2-octaprenyl-6-methoxyphenol hydroxylase: YE105_C0867.
  2-Polyprenyl-6-methoxy-1,4-benzoquinone <=> 2-Polyprenyl-3-methyl-6-methoxy-1,4-benzoquinone. 2-Polyprenyl-6-methoxy-1,4-benzoquinone + S-Adenosyl-L-methionine <=> 2-Polyprenyl-3-methyl-6-methoxy-1,4-benzoquinone + S-Adenosyl-L-homocysteine (R08774). Catalysed by demethylmenaquinone methyltransferase / 2-methoxy-6-polyprenyl-1,4-benzoquinol methylase: YE105_C0257.
  2-Polyprenyl-3-methyl-6-methoxy-1,4-benzoquinone <=> 2-Polyprenyl-3-methyl-5-hydroxy-6-methoxy-1,4-benzoquinone. 2-Polyprenyl-3-methyl-6-methoxy-1,4-benzoquinone + Reduced acceptor + Oxygen <=> 2-Polyprenyl-3-methyl-5-hydroxy-6-methoxy-1,4-benzoquinone + Acceptor + H2O (R08775, EC 1.14.13.-). Catalysed by 3-demethoxyubiquinol 3-hydroxylase: YE105_C1253.
  D-Fructose 6-phosphate <=> D-Fructose 1,6-bisphosphate. ATP + D-Fructose 6-phosphate <=> ADP + D-Fructose 1,6-bisphosphate (R00756, EC 2.7.1.11). Catalysed by 6-phosphofructokinase 1: YE105_C0090.
  D-Fructose 1,6-bisphosphate <=> Glycerone phosphate + D-Glyceraldehyde 3-phosphate (R01068, EC 4.1.2.13). Catalysed by fructose-bisphosphate aldolase, class II: YE105_C3171.
  D-Glyceraldehyde 3-phosphate <=> Glycerone phosphate (R01015, EC 5.3.1.1). Catalysed by triosephosphate isomerase (TIM): YE105_C0093.
  D-Glyceraldehyde 3-phosphate <=> 3-Phospho-D-glyceroyl phosphate. D-Glyceraldehyde 3-phosphate + Orthophosphate + NAD+ <=> 3-Phospho-D-glyceroyl phosphate + NADH + H+ (R01061, EC 1.2.1.12). Catalysed by glyceraldehyde 3-phosphate dehydrogenase (phosphorylating): YE105_C2304.
  D-Glyceraldehyde 3-phosphate + D-Fructose 6-phosphate <=> D-Erythrose 4-phosphate + D-Xylulose 5-phosphate. D-Fructose 6-phosphate + D-Glyceraldehyde 3-phosphate <=> D-Erythrose 4-phosphate + D-Xylulose 5-phosphate (R01067, EC 2.2.1.1). Catalysed by transketolase: YE105_C3174.
  D-Glyceraldehyde 3-phosphate + Sedoheptulose 7-phosphate <=> D-Xylulose 5-phosphate + D-Ribose 5-phosphate. Sedoheptulose 7-phosphate + D-Glyceraldehyde 3-phosphate <=> D-Ribose 5-phosphate + D-Xylulose 5-phosphate (R01641, EC 2.2.1.1). Catalysed by transketolase: YE105_C3174.
  D-Ribose 5-phosphate <=> 5-Phospho-alpha-D-ribose 1-diphosphate. ATP + D-Ribose 5-phosphate <=> AMP + 5-Phospho-alpha-D-ribose 1-diphosphate (R01049, EC 2.7.6.1). Catalysed by ribose-phosphate pyrophosphokinase: YE105_C1825.
  D-Ribose 5-phosphate <=> D-Ribulose 5-phosphate (R01056, EC 5.3.1.6). Catalysed by ribose 5-phosphate isomerase A: YE105_C0764.
  D-Glyceraldehyde 3-phosphate + Sedoheptulose 7-phosphate <=> D-Erythrose 4-phosphate + D-Fructose 6-phosphate. Sedoheptulose 7-phosphate + D-Glyceraldehyde 3-phosphate <=> D-Erythrose 4-phosphate + D-Fructose 6-phosphate (R08575, EC 2.2.1.2). Catalysed by transaldolase: YE105_C0611.
  D-Fructose 6-phosphate <=> D-Fructose 1,6-bisphosphate. D-Fructose 1,6-bisphosphate + H2O <=> D-Fructose 6-phosphate + Orthophosphate (R00762, EC 3.1.3.11). Catalysed by fructose-1,6-bisphosphatase II: YE105_C0100; fructose-1,6-bisphosphatase I: YE105_C0431.
  2-Oxoadipate <=> Glutaryl-CoA. 2-Oxoadipate + CoA + NAD+ <=> Glutaryl-CoA + CO2 + NADH + H+ (R01933, EC 1.2.1.-). Catalysed by dihydrolipoyl dehydrogenase: YE105_C0130, YE105_C0815; 2-oxoglutarate dehydrogenase E2 component (dihydrolipoamide succinyltransferase): YE105_C1297.
  Indole <=> L-Tryptophan. L-Serine + Indole <=> L-Tryptophan + H2O (R00674, EC 4.2.1.20). Catalysed by tryptophan synthase alpha chain: YE105_C2260; tryptophan synthase beta chain: YE105_C2259.
  S-Adenosyl-L-methionine <=> S-Adenosylmethioninamine. S-Adenosyl-L-methionine + H+ <=> S-Adenosylmethioninamine + CO2 (R00178, EC 4.1.1.50). Catalysed by S-adenosylmethionine decarboxylase: YE105_C0824.
  L-Arginine <=> L-Citrulline. L-Arginine + H2O <=> L-Citrulline + Ammonia (R00552, EC 3.5.3.6). Catalysed by arginine deiminase: YE105_C0547.
  L-Arginine <=> Agmatine. L-Arginine <=> Agmatine + CO2 (R00566, EC 4.1.1.19). Catalysed by arginine decarboxylase: YE105_C3177.
  Agmatine <=> N-Carbamoylputrescine. Agmatine + H2O <=> N-Carbamoylputrescine + Ammonia (R01416, EC 3.5.3.12). Catalysed by agmatine deiminase: YE105_C3189.
  Prephenate <=> 3-(4-Hydroxyphenyl)pyruvate. Prephenate + NAD+ <=> 3-(4-Hydroxyphenyl)pyruvate + CO2 + NADH + H+ (R01728, EC 1.3.1.12). Catalysed by chorismate mutase / prephenate dehydrogenase: YE105_C0663.
  Isocitrate <=> Oxalosuccinate. Isocitrate + NADP+ <=> Oxalosuccinate + NADPH + H+ (R01899, EC 1.1.1.42). Catalysed by isocitrate dehydrogenase: YE105_C2445.
  Oxalosuccinate <=> 2-Oxoglutarate. Oxalosuccinate <=> 2-Oxoglutarate + CO2 (R00268, EC 1.1.1.42). Catalysed by isocitrate dehydrogenase: YE105_C2445.
  (S)-Malate <=> Fumarate. (S)-Malate <=> Fumarate + H2O (R01082, EC 4.2.1.2). Catalysed by fumarate hydratase, class I: YE105_C0689, YE105_C3756; fumarate hydratase, class II: YE105_C2192.
  D-Glucose 1-phosphate <=> alpha-D-Glucose 6-phosphate (R00959, EC 5.4.2.2). Catalysed by phosphoglucomutase: YE105_C1269.
  alpha-D-Glucose 6-phosphate <=> beta-D-Glucose 6-phosphate (R02739, EC 5.1.3.15, 5.3.1.9). Catalysed by glucose-6-phosphate 1-epimerase: YE105_C2305; glucose-6-phosphate isomerase: YE105_C3588.
  beta-D-Glucose 6-phosphate <=> D-Glucono-1,5-lactone 6-phosphate. beta-D-Glucose 6-phosphate + NADP+ <=> D-Glucono-1,5-lactone 6-phosphate + NADPH + H+ (R02736, EC 1.1.1.363, 1.1.1.49). Catalysed by glucose-6-phosphate 1-dehydrogenase: YE105_C1908.
  D-Glucono-1,5-lactone 6-phosphate <=> 6-Phospho-D-gluconate. D-Glucono-1,5-lactone 6-phosphate + H2O <=> 6-Phospho-D-gluconate (R02035, EC 3.1.1.31). Catalysed by 6-phosphogluconolactonase: YE105_C1370, YE105_C3487.
  6-Phospho-D-gluconate <=> D-Ribulose 5-phosphate. 6-Phospho-D-gluconate + NADP+ <=> D-Ribulose 5-phosphate + CO2 + NADPH + H+ (R01528, EC 1.1.1.44). Catalysed by 6-phosphogluconate dehydrogenase: YE105_C1512.
  6-Phospho-D-gluconate <=> D-Ribulose 5-phosphate. 6-Phospho-D-gluconate + NAD+ <=> D-Ribulose 5-phosphate + CO2 + NADH + H+ (R10221, EC 1.1.1.343). Catalysed by 6-phosphogluconate dehydrogenase: YE105_C1512.
  beta-D-Glucose 6-phosphate <=> D-Glucono-1,5-lactone 6-phosphate. beta-D-Glucose 6-phosphate + NAD+ <=> D-Glucono-1,5-lactone 6-phosphate + NADH + H+ (R10907, EC 1.1.1.363). Catalysed by glucose-6-phosphate 1-dehydrogenase: YE105_C1908.
  alpha-D-Glucose 6-phosphate <=> beta-D-Fructose 6-phosphate (R02740, EC 5.3.1.9). Catalysed by glucose-6-phosphate isomerase: YE105_C3588.
  alpha-D-Glucose 6-phosphate <=> D-Fructose 6-phosphate (R13199, EC 5.3.1.9). Catalysed by glucose-6-phosphate isomerase: YE105_C3588.
  D-Glucose 1-phosphate <=> D-Glucose 6-phosphate (R08639, EC 5.4.2.2). Catalysed by phosphoglucomutase: YE105_C1269.
  D-Glucose 6-phosphate <=> D-Glucose. ATP + D-Glucose <=> ADP + D-Glucose 6-phosphate (R00299, EC 2.7.1.2). Catalysed by glucokinase: YE105_C2887.
  D-Glucose <=> D-Glucono-1,5-lactone. D-Glucose + Quinone <=> D-Glucono-1,5-lactone + Hydroquinone (R00305, EC 1.1.5.9). Catalysed by glucose dehydrogenase: YE105_C3004.
  D-Gluconic acid <=> 6-Phospho-D-gluconate. ATP + D-Gluconic acid <=> ADP + 6-Phospho-D-gluconate (R01737, EC 2.7.1.12). Catalysed by gluconokinase: YE105_C2750, YE105_C3739.
  D-Glucose 6-phosphate <=> D-Fructose 6-phosphate (R00771, EC 5.3.1.9). Catalysed by glucose-6-phosphate isomerase: YE105_C3588.
  1D-myo-Inositol 3-phosphate <=> myo-Inositol. 1D-myo-Inositol 3-phosphate + H2O <=> myo-Inositol + Orthophosphate (R01187, EC 3.1.3.25). Catalysed by myo-inositol-1(or 4)-monophosphatase: YE105_C2127, YE105_C3038.
  myo-Inositol <=> 2,4,6/3,5-Pentahydroxycyclohexanone. myo-Inositol + NAD+ <=> 2,4,6/3,5-Pentahydroxycyclohexanone + NADH + H+ (R01183, EC 1.1.1.18). Catalysed by myo-inositol 2-dehydrogenase / D-chiro-inositol 1-dehydrogenase: YE105_C3745.
  Starch <=> D-Glucose 1-phosphate. Starch + Orthophosphate <=> Amylose + D-Glucose 1-phosphate (R02111, EC 2.4.1.1). Catalysed by glycogen phosphorylase: YE105_C3721, YE105_C3728; 4-alpha-glucanotransferase: YE105_C3720.
  Starch <=> Maltose + Dextrin. Starch <=> Dextrin + Maltose (R02112, EC 3.2.1.1). Catalysed by alpha-amylase: YE105_C1767, YE105_C3888.
  Maltodextrin <=> Maltose. Maltodextrin + H2O <=> Maltose (R11262, EC 3.2.1.1). Catalysed by alpha-amylase: YE105_C1767, YE105_C3888.
  L-Homoserine <=> O-Succinyl-L-homoserine. Succinyl-CoA + L-Homoserine <=> CoA + O-Succinyl-L-homoserine (R01777, EC 2.3.1.46). Catalysed by homoserine O-succinyltransferase/O-acetyltransferase: YE105_C3598.
  O-Succinyl-L-homoserine <=> Succinate + L-Cystathionine. O-Succinyl-L-homoserine + L-Cysteine <=> L-Cystathionine + Succinate (R03260, EC 2.5.1.48). Catalysed by cystathionine gamma-synthase: YE105_C0113.
  Succinate <=> Succinyl-CoA. ATP + Succinate + CoA <=> ADP + Orthophosphate + Succinyl-CoA (R00405, EC 6.2.1.5). Catalysed by succinyl-CoA synthetase alpha subunit: YE105_C1299; succinyl-CoA synthetase beta subunit: YE105_C1298.
  Succinate <=> Fumarate. Quinone + Succinate <=> Hydroquinone + Fumarate (R02164, EC 1.3.5.1). Catalysed by succinate dehydrogenase flavoprotein subunit: YE105_C1294; succinate dehydrogenase iron-sulfur subunit: YE105_C1295; succinate dehydrogenase cytochrome b subunit: YE105_C1292; succinate dehydrogenase membrane anchor subunit: YE105_C1293; succinate dehydrogenase flavoprotein subunit: YE105_C0386; succinate dehydrogenase iron-sulfur subunit: YE105_C0385; succinate dehydrogenase subunit C: YE105_C0384; succinate dehydrogenase subunit D: YE105_C0383.
  L-Threonine <=> Glycine. L-Threonine <=> Glycine + Acetaldehyde (R00751, EC 4.1.2.48). Catalysed by threonine aldolase: YE105_C2617.
  L-Threonine <=> 2-Oxobutanoate. L-Threonine <=> 2-Oxobutanoate + Ammonia (R00996, EC 4.3.1.19). Catalysed by threonine dehydratase: YE105_C0150, YE105_C0364, YE105_C3895.
  Fe-coproporphyrin III <=> Coproporphyrin III. Fe-coproporphyrin III + 2 H+ <=> Coproporphyrin III + Fe2+ (R11329, EC 4.99.1.9). Catalysed by protoporphyrin/coproporphyrin ferrochelatase: YE105_C1174.
  Aminofructose 6-phosphate <=> Iminoerythrose 4-phosphate. Aminofructose 6-phosphate + D-Ribose 5-phosphate <=> Iminoerythrose 4-phosphate + Sedoheptulose 7-phosphate (R06590, EC 2.2.1.1). Catalysed by transketolase: YE105_C3174.
  AMP <=> ADP. ATP + AMP <=> 2 ADP (R00127, EC 2.7.4.3). Catalysed by adenylate kinase: YE105_C1173.
  IMP <=> 1-(5'-Phosphoribosyl)-5-formamido-4-imidazolecarboxamide. IMP + H2O <=> 1-(5'-Phosphoribosyl)-5-formamido-4-imidazolecarboxamide (R01127, EC 3.5.4.10). Catalysed by phosphoribosylaminoimidazolecarboxamide formyltransferase / IMP cyclohydrolase: YE105_C0304.
  IMP <=> Xanthosine 5'-phosphate. IMP + NAD+ + H2O <=> Xanthosine 5'-phosphate + NADH + H+ (R01130, EC 1.1.1.205). Catalysed by IMP dehydrogenase: YE105_C3008.
  Xanthosine 5'-phosphate <=> Xanthine. Xanthosine 5'-phosphate + Diphosphate <=> Xanthine + 5-Phospho-alpha-D-ribose 1-diphosphate (R02142, EC 2.4.2.22, 2.4.2.8). Catalysed by hypoxanthine phosphoribosyltransferase: YE105_C0828; xanthine phosphoribosyltransferase: YE105_C1059.
  Xanthosine 5'-phosphate <=> Xanthosine. Xanthosine 5'-phosphate + H2O <=> Xanthosine + Orthophosphate (R02719, EC 3.1.3.5). Catalysed by 5'-nucleotidase: YE105_C1255; 5'/3'-nucleotidase: YE105_C0738; 5'-nucleotidase / UDP-sugar diphosphatase: YE105_C1187.
  Xanthosine <=> Xanthine. Xanthosine + Orthophosphate <=> Xanthine + alpha-D-Ribose 1-phosphate (R02297, EC 2.4.2.1). Catalysed by purine-nucleoside phosphorylase: YE105_C0587; purine/pyrimidine-nucleoside phosphorylase: YE105_C1080.
  L-Asparagine <=> L-Aspartate. ATP + L-Aspartate + Ammonia <=> AMP + Diphosphate + L-Asparagine (R00483, EC 6.3.1.1). Catalysed by aspartate--ammonia ligase: YE105_C0003.
  L-Asparagine <=> L-Aspartate. L-Asparagine + H2O <=> L-Aspartate + Ammonia (R00485, EC 3.5.1.1). Catalysed by L-asparaginase: YE105_C2299, YE105_C2589.
  Sulfate <=> Adenylyl sulfate. ATP + Sulfate <=> Diphosphate + Adenylyl sulfate (R00529, EC 2.7.7.4). Catalysed by sulfate adenylyltransferase subunit 1: YE105_C0745; sulfate adenylyltransferase subunit 2: YE105_C0746.
  L-Asparagine <=> L-Aspartate. ATP + L-Aspartate + L-Glutamine + H2O <=> AMP + Diphosphate + L-Asparagine + L-Glutamate (R00578, EC 6.3.5.4). Catalysed by asparagine synthase (glutamine-hydrolysing): YE105_C1254.
  N-Acetylornithine <=> L-Ornithine. N-Acetylornithine + H2O <=> Acetate + L-Ornithine (R00669, EC 3.5.1.16). Catalysed by acetylornithine deacetylase: YE105_C0118.
  Ethanol <=> Acetaldehyde. Ethanol + NADP+ <=> Acetaldehyde + NADPH + H+ (R00746, EC 1.1.1.2). Catalysed by alcohol dehydrogenase (NADP+): YE105_C3423.
  Ethanol <=> Acetaldehyde. Ethanol + NAD+ <=> Acetaldehyde + NADH + H+ (R00754, EC 1.1.1.1). Catalysed by S-(hydroxymethyl)glutathione dehydrogenase / alcohol dehydrogenase: YE105_C1459; acetaldehyde dehydrogenase / alcohol dehydrogenase: YE105_C2281.
  5-Phosphoribosylamine <=> 5-Phospho-alpha-D-ribose 1-diphosphate. 5-Phosphoribosylamine + Diphosphate + L-Glutamate <=> L-Glutamine + 5-Phospho-alpha-D-ribose 1-diphosphate + H2O (R01072, EC 2.4.2.14). Catalysed by amidophosphoribosyltransferase: YE105_C2791.
  L-Leucine <=> 4-Methyl-2-oxopentanoate. L-Leucine + 2-Oxoglutarate <=> 4-Methyl-2-oxopentanoate + L-Glutamate (R01090, EC 2.6.1.42). Catalysed by branched-chain amino acid aminotransferase: YE105_C0148.
  Butanoyl-CoA <=> Crotonoyl-CoA. Butanoyl-CoA + NAD+ <=> Crotonoyl-CoA + NADH + H+ (R01171, EC 1.3.1.44). Catalysed by enoyl-[acyl-carrier protein] reductase / trans-2-enoyl-CoA reductase (NAD+): YE105_C3907.
  alpha-D-Glucose <=> beta-D-Glucose (R01602, EC 5.1.3.3). Catalysed by aldose 1-epimerase: YE105_C1320.
  beta-D-Glucose <=> beta-D-Glucose 6-phosphate. ATP + beta-D-Glucose <=> ADP + beta-D-Glucose 6-phosphate (R01600, EC 2.7.1.2). Catalysed by glucokinase: YE105_C2887.
  Apo-[acyl-carrier protein] <=> Acyl-carrier protein. CoA + Apo-[acyl-carrier protein] <=> Adenosine 3',5'-bisphosphate + Acyl-carrier protein (R01625, EC 2.7.8.7). Catalysed by holo-[acyl-carrier protein] synthase: YE105_C3067; enterobactin synthetase component D / holo-[acyl-carrier protein] synthase: YE105_C1639.
  alpha-D-Glucose <=> alpha-D-Glucose 6-phosphate. ATP + alpha-D-Glucose <=> ADP + alpha-D-Glucose 6-phosphate (R01786, EC 2.7.1.2). Catalysed by glucokinase: YE105_C2887.
  (S)-3-Hydroxybutanoyl-CoA <=> Acetoacetyl-CoA. (S)-3-Hydroxybutanoyl-CoA + NAD+ <=> Acetoacetyl-CoA + NADH + H+ (R01975, EC 1.1.1.35). Catalysed by 3-hydroxyacyl-CoA dehydrogenase / enoyl-CoA hydratase / 3-hydroxybutyryl-CoA epimerase: YE105_C2829; 3-hydroxyacyl-CoA dehydrogenase / enoyl-CoA hydratase / 3-hydroxybutyryl-CoA epimerase / enoyl-CoA isomerase: YE105_C0269.
  N-Acetylornithine <=> N-Acetyl-L-glutamate 5-semialdehyde. N-Acetylornithine + 2-Oxoglutarate <=> N-Acetyl-L-glutamate 5-semialdehyde + L-Glutamate (R02283, EC 2.6.1.11). Catalysed by acetylornithine/N-succinyldiaminopimelate aminotransferase: YE105_C3672.
  (S)-3-Hydroxybutanoyl-CoA <=> Crotonoyl-CoA. (S)-3-Hydroxybutanoyl-CoA <=> Crotonoyl-CoA + H2O (R03026, EC 4.2.1.17). Catalysed by 3-hydroxyacyl-CoA dehydrogenase / enoyl-CoA hydratase / 3-hydroxybutyryl-CoA epimerase: YE105_C2829; 3-hydroxyacyl-CoA dehydrogenase / enoyl-CoA hydratase / 3-hydroxybutyryl-CoA epimerase / enoyl-CoA isomerase: YE105_C0269.
  5-Phosphoribosylamine <=> 5'-Phosphoribosylglycinamide. ATP + 5-Phosphoribosylamine + Glycine <=> ADP + Orthophosphate + 5'-Phosphoribosylglycinamide (R04144, EC 6.3.4.13). Catalysed by phosphoribosylamine---glycine ligase: YE105_C0303.
  5'-Phosphoribosylglycinamide <=> 5'-Phosphoribosyl-N-formylglycinamide. 10-Formyltetrahydrofolate + 5'-Phosphoribosylglycinamide <=> Tetrahydrofolate + 5'-Phosphoribosyl-N-formylglycinamide (R04325, EC 2.1.2.2). Catalysed by phosphoribosylglycinamide formyltransferase 1: YE105_C2967.
  5'-Phosphoribosyl-N-formylglycinamide <=> 2-(Formamido)-N1-(5'-phosphoribosyl)acetamidine. ATP + 5'-Phosphoribosyl-N-formylglycinamide + L-Glutamine + H2O <=> ADP + Orthophosphate + 2-(Formamido)-N1-(5'-phosphoribosyl)acetamidine + L-Glutamate (R04463, EC 6.3.5.3). Catalysed by phosphoribosylformylglycinamidine synthase: YE105_C3058.
  2-(Formamido)-N1-(5'-phosphoribosyl)acetamidine <=> Aminoimidazole ribotide. ATP + 2-(Formamido)-N1-(5'-phosphoribosyl)acetamidine <=> ADP + Orthophosphate + Aminoimidazole ribotide (R04208, EC 6.3.3.1). Catalysed by phosphoribosylformylglycinamidine cyclo-ligase: YE105_C2966.
  Aminoimidazole ribotide <=> 5-Carboxyamino-1-(5-phospho-D-ribosyl)imidazole. ATP + Aminoimidazole ribotide + HCO3- <=> ADP + Orthophosphate + 5-Carboxyamino-1-(5-phospho-D-ribosyl)imidazole (R07404, EC 6.3.4.18). Catalysed by 5-(carboxyamino)imidazole ribonucleotide synthase: YE105_C1199.
  5-Carboxyamino-1-(5-phospho-D-ribosyl)imidazole <=> 1-(5-Phospho-D-ribosyl)-5-amino-4-imidazolecarboxylate (R07405, EC 5.4.99.18). Catalysed by 5-(carboxyamino)imidazole ribonucleotide mutase: YE105_C1200.
  1-(5-Phospho-D-ribosyl)-5-amino-4-imidazolecarboxylate <=> 1-(5'-Phosphoribosyl)-5-amino-4-(N-succinocarboxamide)-imidazole. ATP + 1-(5-Phospho-D-ribosyl)-5-amino-4-imidazolecarboxylate + L-Aspartate <=> ADP + Orthophosphate + 1-(5'-Phosphoribosyl)-5-amino-4-(N-succinocarboxamide)-imidazole (R04591, EC 6.3.2.6). Catalysed by phosphoribosylaminoimidazole-succinocarboxamide synthase: YE105_C2955.
  1-(5'-Phosphoribosyl)-5-amino-4-(N-succinocarboxamide)-imidazole <=> 1-(5'-Phosphoribosyl)-5-amino-4-imidazolecarboxamide. 1-(5'-Phosphoribosyl)-5-amino-4-(N-succinocarboxamide)-imidazole <=> Fumarate + 1-(5'-Phosphoribosyl)-5-amino-4-imidazolecarboxamide (R04559, EC 4.3.2.2). Catalysed by adenylosuccinate lyase: YE105_C2450.
  1-(5'-Phosphoribosyl)-5-amino-4-imidazolecarboxamide <=> 1-(5'-Phosphoribosyl)-5-formamido-4-imidazolecarboxamide. 10-Formyltetrahydrofolate + 1-(5'-Phosphoribosyl)-5-amino-4-imidazolecarboxamide <=> Tetrahydrofolate + 1-(5'-Phosphoribosyl)-5-formamido-4-imidazolecarboxamide (R04560, EC 2.1.2.3). Catalysed by phosphoribosylaminoimidazolecarboxamide formyltransferase / IMP cyclohydrolase: YE105_C0304.
  5'-Phosphoribosylglycinamide <=> 5'-Phosphoribosyl-N-formylglycinamide. Formate + ATP + 5'-Phosphoribosylglycinamide <=> ADP + Orthophosphate + 5'-Phosphoribosyl-N-formylglycinamide (R06974, EC 6.3.1.21). Catalysed by phosphoribosylglycinamide formyltransferase 2: YE105_C2386.
  (2S,3S)-3-Hydroxy-2-methylbutanoyl-CoA <=> 2-Methylacetoacetyl-CoA. (2S,3S)-3-Hydroxy-2-methylbutanoyl-CoA + NAD+ <=> 2-Methylacetoacetyl-CoA + NADH + H+ (R04203, EC 1.1.1.35). Catalysed by 3-hydroxyacyl-CoA dehydrogenase / enoyl-CoA hydratase / 3-hydroxybutyryl-CoA epimerase: YE105_C2829; 3-hydroxyacyl-CoA dehydrogenase / enoyl-CoA hydratase / 3-hydroxybutyryl-CoA epimerase / enoyl-CoA isomerase: YE105_C0269.
  (2S,3S)-3-Hydroxy-2-methylbutanoyl-CoA <=> 2-Methylbut-2-enoyl-CoA. (2S,3S)-3-Hydroxy-2-methylbutanoyl-CoA <=> 2-Methylbut-2-enoyl-CoA + H2O (R04204, EC 4.2.1.17). Catalysed by 3-hydroxyacyl-CoA dehydrogenase / enoyl-CoA hydratase / 3-hydroxybutyryl-CoA epimerase: YE105_C2829; 3-hydroxyacyl-CoA dehydrogenase / enoyl-CoA hydratase / 3-hydroxybutyryl-CoA epimerase / enoyl-CoA isomerase: YE105_C0269.
  2-Octaprenyl-6-methoxy-1,4-benzoquinone <=> 2-Octaprenyl-3-methyl-6-methoxy-1,4-benzoquinone. 2-Octaprenyl-6-methoxy-1,4-benzoquinone + S-Adenosyl-L-methionine <=> 2-Octaprenyl-3-methyl-6-methoxy-1,4-benzoquinone + S-Adenosyl-L-homocysteine (R04990). Catalysed by demethylmenaquinone methyltransferase / 2-methoxy-6-polyprenyl-1,4-benzoquinol methylase: YE105_C0257.
  2-Octaprenyl-3-methyl-5-hydroxy-6-methoxy-1,4-benzoquinone <=> Ubiquinone-8. 2-Octaprenyl-3-methyl-5-hydroxy-6-methoxy-1,4-benzoquinone + S-Adenosyl-L-methionine <=> Ubiquinone-8 + S-Adenosyl-L-homocysteine (R05614, EC 2.1.1.64). Catalysed by 2-polyprenyl-6-hydroxyphenyl methylase / 3-demethylubiquinone-9 3-methyltransferase: YE105_C2725.
  Tabtoxinine-beta-lactam <=> N1-Acetyl-tabtoxinine-beta-lactam. Acetyl-CoA + Tabtoxinine-beta-lactam <=> CoA + N1-Acetyl-tabtoxinine-beta-lactam (R10893, EC 2.3.1.-). Catalysed by acetyltransferase: YE105_C0280.
  Links Sinigrin and Sinigrin-6-phosphate. Sinigrin + Protein N(pi)-phospho-L-histidine <=> Sinigrin-6-phosphate + Protein histidine (R13791, EC 2.7.1.-). Catalysed by beta-glucoside PTS system EIICBA component: YE105_C2705.
  UDP-glucose <=> D-Glucose 1-phosphate. UTP + D-Glucose 1-phosphate <=> Diphosphate + UDP-glucose (R00289, EC 2.7.7.9). Catalysed by UTP--glucose-1-phosphate uridylyltransferase: YE105_C1502, YE105_C1503.
  D-Fructose <=> D-Fructose 6-phosphate. ATP + D-Fructose <=> ADP + D-Fructose 6-phosphate (R00760, EC 2.7.1.4). Catalysed by fructokinase: YE105_C0566, YE105_C1082, YE105_C3824.
  Sucrose <=> D-Fructose. Sucrose + H2O <=> D-Fructose + D-Glucose (R00801, EC 3.2.1.20, 3.2.1.26). Catalysed by alpha-glucosidase: YE105_C0902, YE105_C1090; beta-fructofuranosidase: YE105_C0563, YE105_C2438.
  Enzyme N6-(dihydrolipoyl)lysine + NAD+ <=> Enzyme N6-(lipoyl)lysine + NADH + H+ (R07618, EC 1.8.1.4). Catalysed by dihydrolipoyl dehydrogenase: YE105_C0130, YE105_C0815.
  Sinigrin-6-phosphate + H2O <=> Allyl isothiocyanate + Sulfate + D-Glucose 6-phosphate (R13792, EC 3.2.1.86). Catalysed by 6-phospho-beta-glucosidase: YE105_C2704, YE105_C2814, YE105_C2860, YE105_C3113, YE105_C3830.

Other genes on the map:
  YE105_C3724: thiosulfate sulfurtransferase [K02439; EC 2.8.1.1]
  YE105_C2487: putative glycerol-3-phosphate acyltransferase PlsX [K03621; EC 2.3.1.274]
  YE105_C3188: putative carbon-nitrogen hydrolase [K12251; EC 3.5.1.53]
  YE105_C0469: putative lipid carrier protein [K24843]

Modules complete in this genome:
  Valine/isoleucine biosynthesis, pyruvate => valine / 2-oxobutanoate => isoleucine (M00019)
  Cysteine biosynthesis, serine => cysteine (M00021)
  Shikimate pathway, phosphoenolpyruvate + erythrose-4P => chorismate (M00022)
  Tryptophan biosynthesis, chorismate => tryptophan (M00023)
  Phenylalanine biosynthesis, chorismate => phenylpyruvate => phenylalanine (M00024)
  Riboflavin biosynthesis, plants and bacteria, GTP => riboflavin/FMN/FAD (M00125)
  Histidine biosynthesis, PRPP => histidine (M00026)
  Glyoxylate cycle (M00012)
  Menaquinone biosynthesis, chorismate (+ polyprenyl-PP) => menaquinol (M00116)
  Ubiquinone biosynthesis, prokaryotes, chorismate (+ polyprenyl-PP) => ubiquinol (M00117)
  Pantothenate biosynthesis, valine/L-aspartate => pantothenate (M00119)
  Threonine biosynthesis, aspartate => homoserine => threonine (M00018)
  Heme biosynthesis, plants and bacteria, glutamate => heme (M00121)
  Leucine biosynthesis, 2-oxoisovalerate => 2-oxoisocaproate (M00432)
  Siroheme biosynthesis, glutamyl-tRNA => siroheme (M00846)
  Ubiquinone biosynthesis, O2-independent, prokaryotes, chorismate (+ polyprenyl-PP) => ubiquinol (M00989)
